Sulfur cycle - Natronococcus occultus
KEGG pathway nou01320
Organism: Natronococcus occultus (Prokaryotes > Archaea > Methanobacteriota > Natronococcus)
The steps and any description are KEGG's general ones. This genome's genes are matched to them by orthology.
Class: Pathway map

Reactions:
* 3'-Phosphoadenylyl sulfate => Sulfite. Thioredoxin + 3'-Phosphoadenylyl sulfate <=> Thioredoxin disulfide + Sulfite + Adenosine 3',5'-bisphosphate (R02021, EC 1.8.4.8). Catalysed by phosphoadenosine phosphosulfate reductase: Natoc_3266, Natoc_3742.
* Hydrogen sulfide => L-Cysteine. O-Acetyl-L-serine + Hydrogen sulfide <=> L-Cysteine + Acetate (R00897, EC 2.5.1.47). Catalysed by cysteine synthase: Natoc_1559.

Other genes on the map:
* Natoc_3376: DoxX family protein [K16937; EC 1.8.5.2]
* Natoc_3498: DoxX family protein [K16937; EC 1.8.5.2]

Modules complete in this genome:
* Cysteine biosynthesis, serine => cysteine (M00021)
